1262824.0 (lanl/friendlyNets): Biotin metabolism
Organism: Clostridium sp. CAG:58
3 reactions and 1 gene.
The model file names no subsystems; reactions are grouped by the subsystem or pathway that their identifiers have in BiGG, VMH, KEGG or MetaCyc, so a group may be only a fragment of its pathway.

- BIOT + ATP → PPi + Biotinyl-5-AMP in the cytosol. Biotin:CoA ligase (AMP-forming) (EC 6.2.1.11, 6.3.4.10, 6.3.4.11), encoded by CDC48543.1.
- Biotinyl-5-AMP + Apo-[carboxylase] ⇌ AMP + H+ + Holo-[carboxylase] in the cytosol. Biotinyl-5'-AMP:apo-[carboxylase] ligase (AMP-forming) (EC 6.3.4.10, 6.3.4.11, 6.3.4.15), encoded by CDC48543.1.
- 8-Amino-7-oxononanoate + S-Adenosyl-L-methionine → 7-8-Diaminononanoate + S-Adenosyl-4-methylthio-2-oxobutanoate in the cytosol. S-Adenosyl-L-methionine:8-amino-7-oxononanoate aminotransferase (EC 2.6.1.62), no gene assigned.